EMBL GEMs Clostridium chauvoei JF4335: Cofactor and Prosthetic Group Biosynthesis
Organism: Clostridium chauvoei JF4335
80 reactions and 64 genes.
The model file names no subsystems; reactions are grouped by the subsystem or pathway that their identifiers have in BiGG, VMH, KEGG or MetaCyc, so a group may be only a fragment of its pathway.

- Apoprotein + CoA => Acyl carrier protein + H+ + Adenosine 3',5'-bisphosphate in the cytosol. Acyl-carrier protein synthase (EC 2.7.8.7), encoded by acpS [WP_021874632_1].
- 4-amino-4-deoxychorismate => 4-Aminobenzoate + H+ + Pyruvate in the cytosol. 4-aminobenzoate synthase (EC 4.1.3.38), encoded by mltG [WP_021875481_1] or BTM20_RS09590 [WP_021876118_1].
- Glyceraldehyde 3-phosphate + H+ + Pyruvate => CO2 + 1-deoxy-D-xylulose 5-phosphate in the cytosol. 1-deoxy-D-xylulose 5-phosphate synthase (EC 2.2.1.7), encoded by dxs [WP_021875799_1].
- 1-deoxy-D-xylulose 5-phosphate + H+ + NADPH => 2-C-methyl-D-erythritol 4-phosphate + NADP+ in the cytosol. 1-deoxy-D-xylulose reductoisomerase (EC 1.1.1.267), encoded by dxr [WP_021875564_1].
- 2-C-methyl-D-erythritol 4-phosphate + CTP + H+ => 4-(cytidine 5'-diphospho)-2-C-methyl-D-erythritol + Diphosphate in the cytosol. 2-C-methyl-D-erythritol 4-phosphate cytidylyltransferase (EC 2.7.7.60), encoded by ispD [WP_021876919_1].
- 4-(cytidine 5'-diphospho)-2-C-methyl-D-erythritol + ATP => 2-phospho-4-(cytidine 5'-diphospho)-2-C-methyl-D-erythritol + ADP + H+ in the cytosol. 4-(cytidine 5'-diphospho)-2-C-methyl-D-erythritol kinase (EC 2.7.1.148), encoded by ispE [WP_079481642_1].
- 2-phospho-4-(cytidine 5'-diphospho)-2-C-methyl-D-erythritol => 2-C-methyl-D-erythritol 2,4-cyclodiphosphate + CMP in the cytosol. 2-C-methyl-D-erythritol 2,4-cyclodiphosphate synthase (EC 4.6.1.12), encoded by ispF [WP_021874541_1].
- 2-C-methyl-D-erythritol 2,4-cyclodiphosphate + NADH => 1-hydroxy-2-methyl-2-(E)-butenyl 4-diphosphate + H2O + NAD+ in the cytosol. 2C-methyl-D-erythritol 2,4 cyclodiphosphate dehydratase, encoded by ispG [WP_021875566_1].
- H+ + 1-hydroxy-2-methyl-2-(E)-butenyl 4-diphosphate + NADH => Dimethylallyl diphosphate + H2O + NAD+ in the cytosol. 1-hydroxy-2-methyl-2-(E)-butenyl 4-diphosphate reductase (dmpp) (EC 1.17.1.2), encoded by BTM20_RS07500 [WP_021875701_1].
- Dimethylallyl diphosphate + Isopentenyl diphosphate => Geranyl diphosphate + Diphosphate in the cytosol. Dimethylallyltranstransferase (EC 2.5.1.1), encoded by BTM20_RS08015 [WP_079481842_1].
- Geranyl diphosphate + Isopentenyl diphosphate => Farnesyl diphosphate + Diphosphate in the cytosol. Geranyltranstransferase (EC 2.5.1.10), encoded by BTM20_RS08015 [WP_079481842_1].
- Farnesyl diphosphate + 5 Isopentenyl diphosphate => All-trans-Octaprenyl diphosphate + 5 Diphosphate in the cytosol. Octaprenyl pyrophosphate synthase (EC 2.5.1.90), no gene assigned.
- 1,4-Dihydroxy-2-naphthoate + All-trans-Octaprenyl diphosphate => 2-Demethylmenaquinone 8 + CO2 + H+ + Diphosphate in the cytosol. 1,4-dihydroxy-2-naphthoate octaprenyltransferase, no gene assigned.
- 2-Demethylmenaquinone 8 + S-Adenosyl-L-methionine => S-Adenosyl-L-homocysteine + H+ + Menaquinone 8 in the cytosol. S-adenosylmethione:2-demethylmenaquinone methyltransferase, encoded by BTM20_RS04285 [WP_021875058_1].
- Farnesyl diphosphate + 8 Isopentenyl diphosphate => 8 Diphosphate + Undecaprenyl diphosphate in the cytosol. Undecaprenyl diphosphate synthase (EC 2.5.1, 2.5.1.31, 2.5.1.), encoded by BTM20_RS04445 [WP_021875095_1] or BTM20_RS06800 [WP_079481322_1].
- H+ + 1-hydroxy-2-methyl-2-(E)-butenyl 4-diphosphate + NADH => H2O + Isopentenyl diphosphate + NAD+ in the cytosol. 1-hydroxy-2-methyl-2-(E)-butenyl 4-diphosphate reductase (ipdp) (EC 1.17.1.2), encoded by BTM20_RS07500 [WP_021875701_1].
- ATP + L-Cysteine + 1-deoxy-D-xylulose 5-phosphate + L-Tyrosine => 4-Methyl-5-(2-phosphoethyl)-thiazole + L-Alanine + AMP + CO2 + H+ + H2O + Diphosphate + 4-Hydroxy-benzyl alcohol in the cytosol. Thiazole phosphate synthesis, encoded by hydG [WP_021875092_1] or (BTM20_RS12930 [WP_021876794_1] and thiI [WP_079481239_1]).
- 2-Methyl-4-amino-5-hydroxymethylpyrimidine diphosphate + 4-Methyl-5-(2-phosphoethyl)-thiazole + H+ => Diphosphate + Thiamin monophosphate in the cytosol. Thiamine-phosphate diphosphorylase (EC 2.5.1.3), encoded by thiE [WP_021876184_1].
- ATP + Thiamin monophosphate => ADP + Thiamine diphosphate in the cytosol. Thiamine-phosphate kinase (EC 2.7.4.16), no gene assigned.
- 2 H2O + Thiamine diphosphate => H+ + 2 Phosphate + Thiamin in the cytosol. Acidphosphatase (EC 3.1.3.2), no gene assigned.
- 5-amino-1-(5-phospho-D-ribosyl)imidazole + H2O => 4-Amino-2-methyl-5-phosphomethylpyrimidine + 2 Formate + 4 H+ in the cytosol. 4-amino-2-methyl-5-phosphomethylpyrimidine synthetase, no gene assigned.
- 4-Amino-2-methyl-5-phosphomethylpyrimidine + ATP => 2-Methyl-4-amino-5-hydroxymethylpyrimidine diphosphate + ADP in the cytosol. Phosphomethylpyrimidine kinase (EC 2.7.4.7), encoded by thiD [WP_021876187_1].
- 2-Methyl-4-amino-5-hydroxymethylpyrimidine diphosphate + H2O => 4-Amino-2-methyl-5-phosphomethylpyrimidine + H+ + Phosphate in the cytosol. 2-Methyl-4-amino-5-hydroxymethylpyrimidine diphosphatase, encoded by yidA [WP_079481186_1].
- 5-Amino-6-(5'-phosphoribosylamino)uracil + H+ + NADPH => 5-Amino-6-(5'-phosphoribitylamino)uracil + NADP+ in the cytosol. 5-amino-6-(5-phosphoribosylamino)uracil reductase (EC 1.1.1.193), encoded by ribD [WP_021875996_1].
- 5-Amino-6-(5'-phosphoribitylamino)uracil + H2O => 4-(1-D-Ribitylamino)-5-aminouracil + Phosphate in the cytosol. Pyrimidine phosphatase (EC 3.1.3.-), no gene assigned.
- 4-(1-D-Ribitylamino)-5-aminouracil + 3,4-dihydroxy-2-butanone 4-phosphate => 6,7-Dimethyl-8-(1-D-ribityl)lumazine + 2 H2O + Phosphate in the cytosol. Riboflavin synthase (EC 2.5.1.78), encoded by ribH [WP_021875993_1] or (ribH [WP_021875993_1] and BTM20_RS08970 [WP_021875995_1]).
- 2 6,7-Dimethyl-8-(1-D-ribityl)lumazine => 4-(1-D-Ribitylamino)-5-aminouracil + Riboflavin in the cytosol. Riboflavin synthase (EC 2.5.1.9), encoded by ribH [WP_021875993_1] or BTM20_RS08970 [WP_021875995_1] or (ribH [WP_021875993_1] and BTM20_RS08970 [WP_021875995_1]).
- ATP + Riboflavin => ADP + FMN + H+ in the cytosol. Riboflavin kinase (EC 2.7.1.26), encoded by BTM20_RS06880 [WP_021875576_1].
- ATP + FMN + H+ => FAD + Diphosphate in the cytosol. FMN adenylyltransferase (EC 2.7.7.2), encoded by BTM20_RS06880 [WP_021875576_1].
- L-Aspartate + H+ => Beta-Alanine + CO2 in the cytosol. Aspartate 1-decarboxylase (EC 4.1.1.15), encoded by panD [WP_021876657_1].
- Beta-Alanine + ATP + (R)-Pantoate => AMP + H+ + (R)-Pantothenate + Diphosphate in the cytosol. Pantothenate synthase (EC 6.3.2.1), encoded by panC [WP_021876656_1].
- ATP + (R)-Pantothenate => D-4'-Phosphopantothenate + ADP + H+ in the cytosol. Pantothenate kinase (EC 2.7.1.33), encoded by udk [WP_021875484_1] or BTM20_RS00835 [WP_079481032_1].
- D-4'-Phosphopantothenate + CTP + L-Cysteine => N-((R)-4-Phosphopantothenoyl)-L-cysteine + CMP + H+ + Diphosphate in the cytosol. Phosphopantothenate-cysteine ligase (EC 6.3.2.5), encoded by WP_021875513.1.
- N-((R)-4-Phosphopantothenoyl)-L-cysteine + H+ => CO2 + Pantetheine 4'-phosphate in the cytosol. Phosphopantothenoylcysteine decarboxylase (EC 4.1.1.36), encoded by WP_021875513.1.
- ATP + H+ + Pantetheine 4'-phosphate => Dephospho-CoA + Diphosphate in the cytosol. Pantetheine-phosphate adenylyltransferase (EC 2.7.7.3), encoded by WP_079481313.1.
- ATP + Dephospho-CoA => ADP + CoA + H+ in the cytosol. Dephospho-CoA kinase (EC 2.7.1.24), encoded by coaE [WP_021876090_1].
- Dethiobiotin + 2 Sulfur <=> Biotin + Hydrogen sulfide in the cytosol. Biotin synthase (EC 2.8.1.6), encoded by WP_079481792.1.
- S-Adenosyl-L-methionine + Dethiobiotin + Sulfur => Biotin + 5'-Deoxyadenosine + H+ + L-Methionine in the cytosol. Biotin synthase (EC 2.8.1.6), encoded by bioB [WP_021877027_1].
- 5'-Deoxyadenosine + H2O => 5'-deoxyribose + Adenine in the cytosol. 5'-deoxyadenosine nuclosidase, no gene assigned.
- D-Ribulose 5-phosphate => 3,4-dihydroxy-2-butanone 4-phosphate + Formate + H+ in the cytosol. 3,4-Dihydroxy-2-butanone-4-phosphate synthase (EC 4.1.99.12), encoded by BTM20_RS08965 [WP_079481449_1].
- ATP + Dihydropteroate + L-Glutamate => ADP + 7,8-Dihydrofolate + H+ + Phosphate in the cytosol. Dihydrofolate synthase (EC 6.3.2.17), encoded by BTM20_RS08630 [WP_021875925_1].
- 7,8-Dihydrofolate + H+ + NADPH <=> NADP+ + 5,6,7,8-Tetrahydrofolate in the cytosol. Dihydrofolate reductase (EC 1.5.1.3), encoded by BTM20_RS13015 [WP_021876811_1].
- Oxidized glutathione + H+ + NADPH <=> 2 Reduced glutathione + NADP+ in the cytosol. Glutathione oxidoreductase (EC 1.8.1.7), no gene assigned.
- GTP + H2O => 2-Amino-4-hydroxy-6-(erythro-1,2,3-trihydroxypropyl)dihydropteridine triphosphate + Formate + H+ in the cytosol. GTP cyclohydrolase I (EC 3.5.4.16), encoded by folE [WP_021876117_1].
- 2-Amino-4-hydroxy-6-(erythro-1,2,3-trihydroxypropyl)dihydropteridine triphosphate + H2O => Dihydroneopterin monophosphate + H+ + Diphosphate in the cytosol. Dihydroneopterin triphosphate pyrophosphatase (EC 3.6.1.67), encoded by recQ [WP_021876491_1] or BTM20_RS04150 [WP_079481172_1].
- Dihydroneopterin monophosphate + H2O => Dihydroneopterin + Phosphate in the cytosol. Dihydroneopterin monophosphate dephosphorylase (EC 3.6.1.-), encoded by recQ [WP_021876491_1].
- ATP + GTP => AMP + Guanosine 3'-diphosphate 5'-triphosphate + H+ in the cytosol. GTP diphosphokinase (EC 2.7.6.5), encoded by yjbM [WP_021874978_1] or BTM20_RS08850 [WP_021875971_1].
- Guanosine 3'-diphosphate 5'-triphosphate + H2O => GTP + Diphosphate in the cytosol. Guanosine 3'-diphosphate 5'-triphosphate 3'-diphosphatase (EC 3.1.7.2), no gene assigned.
- 4-Methyl-5-(2-hydroxyethyl)-thiazole + ATP => 4-Methyl-5-(2-phosphoethyl)-thiazole + ADP + H+ in the cytosol. Hydroxyethylthiazole kinase (EC 2.7.1.50), encoded by thiM [WP_021876186_1] or WP_079481604.1.
- 4-Amino-5-hydroxymethyl-2-methylpyrimidine + ATP => 4-Amino-2-methyl-5-phosphomethylpyrimidine + ADP + H+ in the cytosol. Hydroxymethylpyrimidine kinase (ATP) (EC 2.7.1.49), encoded by thiD [WP_021876187_1] or BTM20_RS07785 [WP_079481378_1].
- 3-Methyl-2-oxobutanoate + H2O + 5,10-Methylenetetrahydrofolate => 2-Dehydropantoate + 5,6,7,8-Tetrahydrofolate in the cytosol. 3-methyl-2-oxobutanoate hydroxymethyltransferase (EC 2.1.2.11), encoded by panB [WP_079480991_1].
- 2-Dehydropantoate + H+ + NADPH => NADP+ + (R)-Pantoate in the cytosol. 2-dehydropantoate 2-reductase (EC 1.1.1.169), encoded by BTM20_RS10995 [WP_021876392_1].
- H2O + NAD+ => AMP + 2 H+ + NMN in the cytosol. NAD diphosphatase (EC 3.6.1.9), encoded by ligA [WP_021874493_1] or WP_021876251.1.
- ATP + NAD+ => ADP + H+ + NADP+ in the cytosol. NAD kinase (EC 2.7.1.23), encoded by BTM20_RS08000 [WP_021875797_1].
- ATP + Deamino-NAD+ + Ammonium => AMP + H+ + NAD+ + Diphosphate in the cytosol. NAD synthase (nh3) (EC 6.3.1.5), encoded by BTM20_RS05770 [WP_079481267_1].
- H2O + Nicotinamide => Nicotinate + Ammonium in the cytosol. Nicotinamidase (EC 3.5.1.19), no gene assigned.
- O-Succinylbenzoyl-CoA => CoA + 1,4-Dihydroxy-2-naphthoate in the cytosol. Naphthoate synthase (EC 4.1.3.36), no gene assigned.
- [2Fe-2S] iron-sulfur cluster + S-Adenosyl-L-methionine + Dethiobiotin => [2Fe-1S] desulfurated iron-sulfur cluster + Biotin + 5'-Deoxyadenosine + H+ + L-Methionine in the cytosol. Biotin synthase, encoded by bioB [WP_021877027_1].
- [2Fe-1S] desulfurated iron-sulfur cluster + IscS with bound sulfur + IscU scaffold protein => 4 H+ + IscS sulfur acceptor protein + IscU with bound [2Fe-2S] cluster in the cytosol. ISC [2Fe-2S] regeneration, encoded by nifS [WP_021875469_1] and nifU [WP_021875470_1].
- L-Cysteine + IscS sulfur acceptor protein => L-Alanine + IscS with bound sulfur in the cytosol. ISC Cysteine desulfuration, encoded by nifS [WP_021875469_1].
- 4 H+ + IscU with bound [2Fe-2S] cluster => [2Fe-2S] iron-sulfur cluster + IscU scaffold protein in the cytosol. ISC [2Fe-2S] Transfer, encoded by nifS [WP_021875469_1] and nifU [WP_021875470_1].
- Coproporphyrinogen III + 2 H+ + O2 => 2 CO2 + 2 H2O + Protoporphyrinogen IX in the cytosol. Coproporphyrinogen oxidase (O2 required) (EC 1.3.3.3), encoded by BTM20_RS08835 [WP_021875968_1] or mnmL [WP_021876704_1] or BTM20_RS06690 [WP_079481318_1].
- 1.5 O2 + Protoporphyrinogen IX => 3 H2O + Protoporphyrin in the cytosol. Protoporphyrinogen oxidase (aerobic) (EC 1.3.3.4), encoded by prmC [WP_079481637_1].
- Fe2+ + Protoporphyrin => 2 H+ + Protoheme in the cytosol. Ferrochelatase (EC 4.99.1.1), no gene assigned.
- L-Glutamate 1-semialdehyde <=> 5-Amino-4-oxopentanoate in the cytosol. Glutamate-1-semialdehyde aminotransferase (EC 5.4.3.8), encoded by hemL [WP_021875106_1].
- 2 5-Amino-4-oxopentanoate => H+ + 2 H2O + Porphobilinogen in the cytosol. Porphobilinogen synthase (EC 4.2.1.24), encoded by hemB [WP_021875105_1].
- H2O + 4 Porphobilinogen => Hydroxymethylbilane + 4 Ammonium in the cytosol. Hydroxymethylbilane synthase (EC 4.3.1.8), encoded by hemC [WP_021875103_1].
- Hydroxymethylbilane => H2O + Uroporphyrinogen III in the cytosol. Uroporphyrinogen-III synthase (EC 4.2.1.75), encoded by cobA [WP_021875104_1].
- 2 S-Adenosyl-L-methionine + Uroporphyrinogen III => 2 S-Adenosyl-L-homocysteine + Dihydrosirohydrochlorin + H+ in the cytosol. Uroporphyrinogen methyltransferase (EC 2.1.1.107), encoded by cobA [WP_021875104_1].
- Dihydrosirohydrochlorin + NAD+ => H+ + NADH + Sirohydrochlorin in the cytosol. Sirohydrochlorin dehydrogenase (NAD) (EC 1.3.1.76), encoded by BTM20_RS04480 [WP_079481192_1].
- Fe2+ + Sirohydrochlorin => 3 H+ + Siroheme in the cytosol. Sirohydrochlorin ferrochelatase (EC 4.99.1.4), encoded by BTM20_RS04480 [WP_079481192_1].
- 4 H+ + Uroporphyrinogen III => 4 CO2 + Coproporphyrinogen III in the cytosol. Uroporphyrinogen decarboxylase (uroporphyrinogen III) (EC 4.1.1.37), no gene assigned.
- L-Glutamyl-tRNA(Glu) + H+ + NADPH => L-Glutamate 1-semialdehyde + NADP+ + TRNA (Glu) in the cytosol. Glutamyl-tRNA reductase (EC 1.2.1.70), encoded by hemA [WP_021875101_1].
- ATP + L-Glutamate + TRNA (Glu) => AMP + L-Glutamyl-tRNA(Glu) + Diphosphate in the cytosol. Glutamyl-tRNA synthetase (EC 6.1.1.24), encoded by gltX [WP_021876201_1].
- H2O + Pyridoxamine 5'-phosphate => Phosphate + Pyridoxamine in the cytosol. Hypothetical enyme (EC 3.1.3.74), no gene assigned.
- ATP + Pyridoxamine => ADP + H+ + Pyridoxamine 5'-phosphate in the cytosol. Pyridoxamine kinase (EC 2.7.1.35), encoded by BTM20_RS07785 [WP_079481378_1].
- H2O + Pyridoxine 5'-phosphate => Phosphate + Pyridoxine in the cytosol. Pyridoxine 5-phosphate phosphatase (EC 3.1.3.74), encoded by BTM20_RS02920 [WP_079481092_1].
- ATP + Pyridoxine => ADP + H+ + Pyridoxine 5'-phosphate in the cytosol. Pyridoxine kinase (EC 2.7.1.35), encoded by BTM20_RS07785 [WP_079481378_1].
- ATP + Pyridoxal => ADP + H+ + Pyridoxal 5'-phosphate in the cytosol. Pyridoxal kinase (EC 2.7.1.35), encoded by BTM20_RS07785 [WP_079481378_1].
- H2O + Pyridoxal 5'-phosphate => Phosphate + Pyridoxal in the cytosol. Pyridoxal 5-phosphate phosphatase (EC 3.1.3.74), encoded by BTM20_RS02920 [WP_079481092_1] or yidA [WP_079481186_1].